Lipopolysaccharide Biosynthesis / Recycling in Shewanella oneidensis MR-1
Subsystem of iMR1_799_KBase_model (landml/DemoData), a genome-scale metabolic model of Shewanella oneidensis MR-1. It holds 12 reactions and 11 genes.
The model file names no subsystems; reactions are grouped by the subsystem or pathway that their identifiers have in BiGG, VMH, KEGG or MetaCyc, so a group may be only a fragment of its pathway.

reaction | equation | compartment | EC | gene rule | PMID
2 dehydro 3 deoxy phosphooctonate aldolase | Phosphoenolpyruvate + H2O + D-Arabinose5-phosphate => 3-Deoxy-D-manno-octulosonate8-phosphate + Phosphate | cytosol_0 | 2.5.1.55 | SO_3827 | -
3 deoxy manno octulosonate 8 phosphatase | 3-Deoxy-D-manno-octulosonate8-phosphate + H2O => KDO + Phosphate | cytosol_0 | 3.1.3.45 | SO_3957 | -
sedoheptulose 7 phosphate isomerase | Sedoheptulose7-phosphate <=> D-Glycero-D-manno-heptose7-phosphate | cytosol_0 | 5.3.1.28 | SO_0298 | -
D glycero D manno heptose 7 phosphate kinase | D-Glycero-D-manno-heptose7-phosphate + ATP => ADP + H+ + D-Glycero-D-manno-heptose1-7-bisphosphate | cytosol_0 | - | SO_3745 | -
D glycero D manno heptose 1 7 bisphosphate phosphatase | H2O + D-Glycero-D-manno-heptose1-7-bisphosphate => D-Glycero-D-manno-heptose1-phosphate + Phosphate | cytosol_0 | - | SO_2851 | -
D glycero D manno hepose 1 phosphate adenyltransferase | D-Glycero-D-manno-heptose1-phosphate + ATP + H+ => ADP-D-glycero-D-manno-heptose + PPi | cytosol_0 | 2.7.7.70 | SO_3745 | -
UDP N acetylglucosamine acyltransferase | UDP-N-acetylglucosamine + HMA <=> UDP-3-O-(beta-hydroxymyristoyl)-N-acetylglucosamine + ACP | cytosol_0 | 2.3.1.129 | SO_1641 | -
UDP 3 0 acyl N acetylglucosamine deacetylase | UDP-3-O-(beta-hydroxymyristoyl)-N-acetylglucosamine + H2O => UDP-3-O-(beta-hydroxymyristoyl)-D-glucosamine + Acetate | cytosol_0 | 3.5.1.108 | SO_4214 | -
UDP 3 O 3 hydroxymyristoylglucosamine acyltransferase | UDP-3-O-(beta-hydroxymyristoyl)-D-glucosamine + HMA => ACP + H+ + UDP-2,3-bis(3-hydroxytetradecanoyl)glucosamine | cytosol_0 | 2.3.1.191 | SO_1639 | -
Lipid A disaccaride synthase | UDP-2,3-bis(3-hydroxytetradecanoyl)glucosamine + Lipid X => Lipid A disaccharide + H+ + UDP | cytosol_0 | 2.4.1.182 | SO_1642 | -
Tetraacyldisaccharide_4kinase | Lipid A disaccharide + ATP => ADP + H+ + lipida | cytosol_0 | 2.7.1.130 | SO_2801 | -
UDP sugar hydrolase | H2O + UDP-2,3-bis(3-hydroxytetradecanoyl)glucosamine => UMP + 2 H+ + Lipid X | cytosol_0 | 3.6.1.54 | SO_1789 | -

Genes: SO_3745, SO_2851, SO_3957, SO_3827, SO_1642, SO_0298, SO_2801, SO_1639, SO_1641, SO_4214, SO_1789